Nucleotide Salvage Pathway in Bacteroides coprocola DSM 17136
Subsystem of EMBL GEMs Bacteroides coprocola DSM 17136, a genome-scale metabolic model of Bacteroides coprocola DSM 17136. It holds 104 reactions and 41 genes.
The model file names no subsystems; reactions are grouped by the subsystem or pathway that their identifiers have in BiGG, VMH, KEGG or MetaCyc, so a group may be only a fragment of its pathway.

reaction | equation | compartment | EC | gene rule | PMID
2',3'-cyclic-nucleotide phosphodiesterase (UMP) (periplasm) | 2',3'-Cyclic UMP + H2O => 3'-UMP + H+ | periplasm | 3.1.4.16 | WP_007568073.1 | -
3'-nucleotidase (UMP) (periplasm) | 3'-UMP + H2O => Phosphate + Uridine | periplasm | 3.1.3.6 | WP_007568073.1 | -
2',3'-cyclic-nucleotide phosphodiesterase (CMP) (periplasm) | 2',3'-Cyclic CMP + H2O => 3'-cmp + H+ | periplasm | 3.1.4.16 | WP_007568073.1 | -
3'-nucleotidase (CMP) (periplasm) | 3'-cmp + H2O => Cytidine + Phosphate | periplasm | 3.1.3.6 | WP_007568073.1 | -
2',3'-cyclic-nucleotide phosphodiesterase (AMP) (periplasm) | 2',3'-Cyclic AMP + H2O => 3'-AMP + H+ | periplasm | 3.1.4.16 | WP_007568073.1 | -
3'-nucleotidase (AMP) (periplasm) | 3'-AMP + H2O => Adenosine + Phosphate | periplasm | 3.1.3.6 | WP_007568073.1 | -
2',3'-cyclic-nucleotide phosphodiesterase (GMP) (periplasm) | 2',3'-Cyclic GMP + H2O => 3'-GMP + H+ | periplasm | 3.1.4.16 | WP_007568073.1 | -
3'-nucleotidase (GMP) (periplasm) | 3'-GMP + H2O => Guanosine + Phosphate | periplasm | 3.1.3.6 | WP_007568073.1 | -
Adenylate kinase | AMP + ATP <=> 2 ADP | cytosol | 2.7.4.3 | ACDG22_RS00445 | -
Adentylate kinase (GTP) | AMP + GTP <=> ADP + GDP | cytosol | 2.7.4.4 | ACDG22_RS00445 or gmk | -
AMP nucleosidase | AMP + H2O => Adenine + Alpha-D-Ribose 5-phosphate | cytosol | 3.2.2.4 | ACDG22_RS11605 | -
Adenine phosphoribosyltransferase | Adenine + 5-Phospho-alpha-D-ribose 1-diphosphate => AMP + Diphosphate | cytosol | 2.4.2.8 | WP_007565785.1 | -
Purine-nucleoside phosphorylase (Adenosine) | Adenosine + Phosphate <=> Adenine + Alpha-D-Ribose 1-phosphate | cytosol | 2.4.2.1 | ACDG22_RS04480 | -
Purine-nucleoside phosphorylase (Deoxyadenosine) | Deoxyadenosine + Phosphate <=> 2-Deoxy-D-ribose 1-phosphate + Adenine | cytosol | 2.4.2.1 | ACDG22_RS04480 | -
Deoxyuridine phosphorylase | Deoxyuridine + Phosphate <=> 2-Deoxy-D-ribose 1-phosphate + Uracil | cytosol | 2.4.2.4 | ACDG22_RS04480 | -
Purine-nucleoside phosphorylase (Deoxyguanosine) | Deoxyguanosine + Phosphate <=> 2-Deoxy-D-ribose 1-phosphate + Guanine | cytosol | 2.4.2.4 | ACDG22_RS04480 | -
Purine-nucleoside phosphorylase (Deoxyinosine) | Deoxyinosine + Phosphate <=> 2-Deoxy-D-ribose 1-phosphate + Hypoxanthine | cytosol | 2.4.2.4 | ACDG22_RS04480 | -
Hypoxanthine phosphoribosyltransferase (Hypoxanthine) | Hypoxanthine + 5-Phospho-alpha-D-ribose 1-diphosphate => IMP + Diphosphate | cytosol | 2.4.2.8 | WP_007571086.1 | -
5'-nucleotidase (IMP) | H2O + IMP => Inosine + Phosphate | cytosol | 3.1.3.5 | WP_007564835.1 or WP_040312235.1 | -
Purine-nucleoside phosphorylase (Inosine) | Inosine + Phosphate <=> Hypoxanthine + Alpha-D-Ribose 1-phosphate | cytosol | 2.4.2.15 | ACDG22_RS04480 | -
Purine-nucleoside phosphorylase (Guanosine) | Guanosine + Phosphate <=> Guanine + Alpha-D-Ribose 1-phosphate | cytosol | 2.4.2.15 | ACDG22_RS04480 | -
Guanine deaminase | Guanine + H+ + H2O => Ammonium + Xanthine | cytosol | 3.5.4.3 | WP_040312200.1 | -
Purine-nucleoside phosphorylase (Xanthosine) | Phosphate + Xanthosine <=> Alpha-D-Ribose 1-phosphate + Xanthine | cytosol | 2.4.2.1 | ACDG22_RS04480 | -
Pyrimidine-nucleoside phosphorylase (uracil) | Phosphate + Uridine <=> Alpha-D-Ribose 1-phosphate + Uracil | cytosol | 2.4.2.3 | WP_007565111.1 | -
Uracil phosphoribosyltransferase | 5-Phospho-alpha-D-ribose 1-diphosphate + Uracil => Diphosphate + UMP | cytosol | 2.4.2.9 | WP_007567205.1 | -
5'-nucleotidase (UMP) | H2O + UMP => Phosphate + Uridine | cytosol | 3.1.3.5 | WP_007564833.1 or WP_007564835.1 or WP_007571808.1 or WP_040312235.1 | -
Uridine kinase  ATPUridine | ATP + Uridine => ADP + H+ + UMP | cytosol | 2.7.1.48 | udk or WP_007570336.1 | -
UMP kinase | ATP + UMP <=> ADP + UDP | cytosol | 2.7.4.4 | WP_007570116.1 or pyrH | -
Uridine kinase (GTP:Uridine) | GTP + Uridine => GDP + H+ + UMP | cytosol | 2.7.1.48 | udk or WP_007570336.1 | -
Xanthine phosphoribosyltransferase | 5-Phospho-alpha-D-ribose 1-diphosphate + Xanthine => Diphosphate + Xanthosine 5'-phosphate | cytosol | 2.4.2.8 | xpt | -
5'-nucleotidase (XMP) | H2O + Xanthosine 5'-phosphate => Phosphate + Xanthosine | cytosol | 3.1.3.5 | WP_007564833.1 or WP_007564835.1 or WP_040312235.1 | -
Guanine phosphoribosyltransferase | Guanine + 5-Phospho-alpha-D-ribose 1-diphosphate => GMP + Diphosphate | cytosol | 2.4.2.8 | WP_007565785.1 or WP_007571086.1 | -
Guanylate kinase (GMP:ATP) | ATP + GMP <=> ADP + GDP | cytosol | 2.7.4.8 | gmk | -
5'-nucleotidase (GMP) | GMP + H2O => Guanosine + Phosphate | cytosol | 3.1.3.5 | WP_007564833.1 or WP_007564835.1 or WP_040312235.1 | -
Ap4A synthetase | 2 ATP + H+ => P1,P4-Bis(5'-adenosyl) tetraphosphate + Diphosphate | cytosol | 2.7.7 | lysS | -
Ap4A hydrolase | P1,P4-Bis(5'-adenosyl) tetraphosphate + H2O => 2 ADP + 2 H+ | cytosol | 3.6.1.41 | ACDG22_RS01395 | -
ATP amine hydrolysis (spontaneous) | ATP + H+ + H2O => ITP + Ammonium | cytosol | 3.5.4.18 | none (spontaneous) | -
Adentylate kinase (ITP) | AMP + ITP <=> ADP + IDP | cytosol | - | ACDG22_RS00445 | -
Nucleoside-triphosphatase (ITP) | H2O + ITP => H+ + IDP + Phosphate | cytosol | 3.6.1.5 | rsgA | -
Nucleoside triphosphate pyrophosphorylase (itp) | H2O + ITP => H+ + IMP + Diphosphate | cytosol | 3.6.1.8 | ACDG22_RS02845 or WP_007569025.1 | -
Cytosine deaminase | Cytosine + H+ + H2O => Ammonium + Uracil | cytosol | 3.5.4.1 | WP_007566783.1 | -
Cytidylate kinase (CMP) | ATP + CMP <=> ADP + CDP | cytosol | 2.7.4.25 | WP_007570116.1 | -
Nucleoside-diphosphate kinase (ATP:CDP) | ATP + CDP <=> ADP + CTP | cytosol | 2.7.4.6 | ndk | -
Nucleoside-triphosphatase (CTP) | CTP + H2O => CDP + H+ + Phosphate | cytosol | 3.6.1.5 | ACDG22_RS02845 or rsgA | -
Ribonucleoside-diphosphate reductase (CDP) | CDP + Reduced thioredoxin => DCDP + H2O + Oxidized thioredoxin | cytosol | 1.17.4.1 | WP_007566831.1 or trxA | -
Cytidylate kinase (dCMP) | ATP + DCMP <=> ADP + DCDP | cytosol | 2.7.4.25 | WP_007570116.1 | -
Nucleoside-diphosphate kinase (ATP:dCDP) | ATP + DCDP <=> ADP + DCTP | cytosol | 2.7.4.6 | ndk | -
Nucleoside triphosphate pyrophosphorylase (dctp) | DCTP + H2O => DCMP + H+ + Diphosphate | cytosol | 3.6.1.65 | WP_007569025.1 | -
5'-nucleotidase (dCMP) | DCMP + H2O => Deoxycytidine + Phosphate | cytosol | 3.1.3.89 | WP_007564833.1 or WP_007564835.1 or WP_040312235.1 | -
Deoxycytidine deaminase | Deoxycytidine + H+ + H2O => Deoxyuridine + Ammonium | cytosol | 3.5.4.5 | ACDG22_RS08520 | -
Deoxyuridine kinase (ATP:Deoxyuridine) | ATP + Deoxyuridine => ADP + DUMP + H+ | cytosol | 2.7.1.21 | ACDG22_RS16510 | -
5'-nucleotidase (dUMP) | DUMP + H2O => Deoxyuridine + Phosphate | cytosol | 3.1.3.89 | WP_007564833.1 or WP_007564835.1 or WP_007571808.1 or WP_040312235.1 | -
Thymidylate synthase | DUMP + 5,10-Methylenetetrahydrofolate => 7,8-Dihydrofolate + DTMP | cytosol | 2.1.1.45 | ACDG22_RS07540 | -
DTMP kinase | ATP + DTMP <=> ADP + DTDP | cytosol | 2.7.4.9 | - | -
Nucleoside-diphosphate kinase (ATP:dTDP) | ATP + DTDP <=> ADP + DTTP | cytosol | 2.7.4.6 | ndk | -
Nucleoside triphosphate pyrophosphorylase (dttp) | DTTP + H2O => DTMP + H+ + Diphosphate | cytosol | 3.6.1.19 | WP_007569025.1 | -
5'-nucleotidase (dTMP) | DTMP + H2O => Phosphate + Thymidine | cytosol | 3.1.3.89 | WP_007564833.1 or WP_007564835.1 or WP_007571808.1 or WP_040312235.1 | -
Thymidine kinase (ATP:thymidine) | ATP + Thymidine => ADP + DTMP + H+ | cytosol | 2.7.1.21 | ACDG22_RS16510 | -
Uridylate kinase (dUMP) | ATP + DUMP <=> ADP + DUDP | cytosol | 2.7.4.9 | WP_007570116.1 or pyrH | -
Nucleoside-diphosphate kinase (ATP:dUDP) | ATP + DUDP <=> ADP + DUTP | cytosol | 2.7.4.6 | ndk | -
DUTP diphosphatase | DUTP + H2O => DUMP + H+ + Diphosphate | cytosol | 3.6.1.23 | WP_007569025.1 or dut | -
Nucleoside triphosphate pyrophosphorylase (ctp) | CTP + H2O => CMP + H+ + Diphosphate | cytosol | 3.6.1.8 | WP_007569025.1 | -
Ribonucleoside triphosphate reductase  CTP | CTP + Reduced thioredoxin => DCTP + H2O + Oxidized thioredoxin | cytosol | 1.17.4.2 | WP_040311790.1 | -
Diguanylate cyclase | 2 GTP => 2 Diphosphate + Cyclic diguanosine monophosphate | cytosol | - | WP_007565258.1 or WP_007569139.1 or WP_007570892.1 or rprY | -
GTP amine hydrolysis (spontaneous) | GTP + H+ + H2O => Ammonium + XTP | cytosol | - | none (spontaneous) | -
Nucleoside triphosphate pyrophosphorylase (xtp) | H2O + XTP => H+ + Diphosphate + Xanthosine 5'-phosphate | cytosol | 3.6.1.66 | ACDG22_RS02845 | -
Linear diguanylate phosphodiesterase | H2O + 5-Phosphoguanylyl(3->5)guanosine => 2 GMP + H+ | cytosol | - | - | -
Nucleoside-diphosphate kinase (ATP:GDP) | ATP + GDP <=> ADP + GTP | cytosol | 2.7.4.6 | ndk | -
Nucleoside-diphosphate kinase (ATP:UDP) | ATP + UDP <=> ADP + UTP | cytosol | 2.7.4.6 | ndk | -
Nucleoside triphosphate pyrophosphorylase (utp) | H2O + UTP => H+ + Diphosphate + UMP | cytosol | 3.6.1.8 | WP_007569025.1 | -
Ribonucleoside triphosphate reductase  UTP | Reduced thioredoxin + UTP => DUTP + H2O + Oxidized thioredoxin | cytosol | 1.17.4.2 | WP_040311790.1 | -
Nicotinate-nucleotide adenylyltransferase | ATP + H+ + Nicotinate D-ribonucleotide <=> Deamino-NAD+ + Diphosphate | cytosol | 2.7.7.18 | nadD | -
5'-nucleotidase (dIMP) (periplasm) | DIMP + H2O => Deoxyinosine + Phosphate | periplasm | - | WP_007564835.1 | -
5'-nucleotidase (dUMP) | DUMP + H2O => Deoxyuridine + Phosphate | periplasm | 3.1.3.89 | WP_007564835.1 | -
5'-nucleotidase (UMP) | H2O + UMP => Phosphate + Uridine | periplasm | 3.1.3.5 | WP_007564835.1 | -
5'-nucleotidase (dCMP) | DCMP + H2O => Deoxycytidine + Phosphate | periplasm | 3.1.3.89 | WP_007564835.1 | -
5'-nucleotidase (CMP) | CMP + H2O => Cytidine + Phosphate | cytosol | 3.1.3.91 | WP_007564833.1 or WP_007564835.1 or WP_040312235.1 | -
Cytidine deaminase | Cytidine + H+ + H2O => Ammonium + Uridine | cytosol | 3.5.4.5 | ACDG22_RS08520 | -
ATP:cytidine 5'-phosphotransferase | ATP + Cytidine => ADP + CMP + H+ | cytosol | 2.7.1.48 | udk | -
Cytidine kinase (GTP) | Cytidine + GTP => CMP + GDP + H+ | cytosol | 2.7.1.48 | udk or WP_007570336.1 | -
5'-nucleotidase (dAMP) | DAMP + H2O => Deoxyadenosine + Phosphate | periplasm | 3.1.3.89 | WP_007564835.1 | -
5'-nucleotidase (AMP) | AMP + H2O => Adenosine + Phosphate | cytosol | 3.1.3.5 | WP_007564833.1 or WP_007564835.1 or WP_040312235.1 | -
Adenosine kinase | Adenosine + ATP => ADP + AMP + H+ | cytosol | 2.7.1.74 | ACDG22_RS04075 or ACDG22_RS00445 | -
5'-nucleotidase (dGMP) | DGMP + H2O => Deoxyguanosine + Phosphate | periplasm | 3.1.3.89 | WP_007564835.1 | -
Nucleoside-triphosphatase (GTP) | GTP + H2O => GDP + H+ + Phosphate | cytosol | 3.6.5.6 | ACDG22_RS02845 or rsgA | -
Nucleoside triphosphate pyrophosphorylase (gtp) | GTP + H2O => GMP + H+ + Diphosphate | cytosol | 3.6.1.8 | WP_007569025.1 | -
Nucleoside triphosphate pyrophosphorylase (atp) | ATP + H2O => AMP + H+ + Diphosphate | cytosol | 3.6.1.8 | WP_007569025.1 | -
Ribonucleoside-diphosphate reductase (ADP) | ADP + Reduced thioredoxin => DADP + H2O + Oxidized thioredoxin | cytosol | 1.17.4.1 | WP_007566831.1 or trxA | -
Deoxyadenylate kinase | ATP + DAMP <=> ADP + DADP | cytosol | 2.7.4.3 | ACDG22_RS00445 or WP_085960414.1 | -
Nucleoside-diphosphate kinase (ATP:dADP) | ATP + DADP <=> ADP + DATP | cytosol | 2.7.4.6 | ndk | -
DATP amine hydrolysis (spontaneous) | DATP + H+ + H2O => DITP + Ammonium | cytosol | - | none (spontaneous) | -
Nucleoside triphosphate pyrophosphorylase (ditp) | DITP + H2O => DIMP + H+ + Diphosphate | cytosol | 3.6.1.66 | ACDG22_RS02845 or WP_007569025.1 | -
5'-nucleotidase (dIMP) | DIMP + H2O => Deoxyinosine + Phosphate | cytosol | - | WP_040312235.1 | -
Nucleoside triphosphate pyrophosphorylase (datp) | DATP + H2O => DAMP + H+ + Diphosphate | cytosol | 3.6.1.19 | WP_007569025.1 | -
5'-nucleotidase (dAMP) | DAMP + H2O => Deoxyadenosine + Phosphate | cytosol | 3.1.3.89 | WP_007564833.1 or WP_007564835.1 or WP_040312235.1 | -
Ribonucleoside-diphosphate reductase (GDP) | GDP + Reduced thioredoxin => DGDP + H2O + Oxidized thioredoxin | cytosol | 1.17.4.1 | WP_007566831.1 or trxA | -
Deoxyguanylate kinase (dGMP:ATP) | ATP + DGMP <=> ADP + DGDP | cytosol | 2.7.4.8 | gmk | -
Nucleoside-diphosphate kinase (ATP:dGDP) | ATP + DGDP <=> ADP + DGTP | cytosol | 2.7.4.6 | ndk | -
Nucleoside triphosphate pyrophosphorylase (dgtp) | DGTP + H2O => DGMP + H+ + Diphosphate | cytosol | 3.6.1.19 | WP_007569025.1 | -
5'-nucleotidase (dGMP) | DGMP + H2O => Deoxyguanosine + Phosphate | cytosol | 3.1.3.89 | WP_007564833.1 or WP_007564835.1 or WP_040312235.1 | -
Nucleoside triphosphate tripolyhydrolase | DGTP + H2O => Deoxyguanosine + Inorganic triphosphate | cytosol | 3.1.5.1 | ACDG22_RS01120 | -
Ribonucleoside-diphosphate reductase (UDP) | Reduced thioredoxin + UDP => DUDP + H2O + Oxidized thioredoxin | cytosol | 1.17.4.1 | WP_007566831.1 or trxA | -
Ribonucleoside triphosphate reductase  ATP | ATP + Reduced thioredoxin => DATP + H2O + Oxidized thioredoxin | cytosol | 1.17.4.2 | WP_040311790.1 | -
Ribonucleoside triphosphate reductase  GTP | GTP + Reduced thioredoxin => DGTP + H2O + Oxidized thioredoxin | cytosol | 1.17.4.2 | WP_040311790.1 | -